One subsystem of 1430899.3 (emmamglass/ProbioticsAndWomensHealth), a genome-scale metabolic model of Listeria fleischmannii 1991: 30 reactions and 36 genes.
The model file names no subsystems; reactions are grouped by the subsystem or pathway that their identifiers have in BiGG, VMH, KEGG or MetaCyc, so a group may be only a fragment of its pathway.
Gene identifiers with a prefix, such as ndp:E2C04_14660, appear to be sequence matches in KEGG and can belong to other species.

1. Urea-1-carboxylate amidohydrolase, EC 3.5.1.54
   Allophanate + H2O + 3 H+ -> 2 CO2 + 2 NH3  (cytosol)
   Genes: ndp:E2C04_14660

2. rxn05124, EC 1.4.3.-, 1.4.3.M3
   gamma-L-Glutamylputrescine + H2O + O2 -> gamma-glutamyl-gamma-butyraldehyde + NH3 + H2O2  (cytosol)
   Genes: bac:BamMC406_5161

3. 4-Guanidinobutanamide amidohydrolase, EC 3.5.1.4
   4-Guanidinobutanamide + H2O -> 4-Guanidinobutanoate + NH3  (cytosol)
   Genes: lagg:B0E33_10030 or vei:Veis_0353 or fbt:D770_25305

4. L-Arginine:4-Aminobutanoate Amidinotransferase, EC 2.1.4.1
   L-Arginine + GABA <-> 4-Guanidinobutanoate + Ornithine  (cytosol)
   Genes: pmad:BAY61_05430

5. L-Ornithine Ammonia-Lyase (Cyclizing; L-Proline-Forming), EC 4.3.1.12
   Ornithine -> L-Proline + NH3  (cytosol)
   Genes: car:cauri_1343

6. Proline Racemase, EC 5.1.1.4
   L-Proline -> D-Proline  (cytosol)
   Genes: hdi:HDIA_0807

7. 1-pyrroline-5-carboxylate reductase, EC 1.5.1.2
   NADP + L-Proline <-> 1-Pyrroline-5-carboxylate + NADPH + 2 H+  (cytosol)
   Genes: carc:NY10_1899 or fpla:A4U99_07255

8. 1-pyrroline-5-carboxylate reductase, EC 1.5.1.2
   NAD + L-Proline <-> NADH + 2 H+ + 1-Pyrroline-5-carboxylate  (cytosol)
   Genes: carc:NY10_1899 or fpla:A4U99_07255

9. Carbamoyl-phosphate:L-ornithine carbamoyltransferase, EC 2.1.3.3
   Ornithine + Carbamoylphosphate -> Phosphate + H+ + Citrulline  (cytosol)
   Genes: lmon:LMOSLCC2376_1546

10. 2-N-acetyl-L-ornithine:L-glutamate N-acetyltransferase, EC 2.3.1.35
   L-Glutamate + N-Acetylornithine <-> Ornithine + N-Acetyl-L-glutamate  (cytosol)
   Genes: lms:LMLG_1110

11. ACETYLGLUTKIN-RXN, EC 2.7.2.8
   ATP + N-Acetyl-L-glutamate <-> n-acetylglutamyl-phosphate + ADP  (cytosol)
   Genes: lmh:LMHCC_0973

12. N-Acetyl-G-Glutamyl-Phosphate Reductase, Irreversible, Mitochondrial, EC 1.2.1.38
   NADPH + H+ + n-acetylglutamyl-phosphate <-> NADP + Phosphate + 2-Acetamido-5-oxopentanoate  (cytosol)
   Genes: lms:LMLG_1111

13. 2-N-acetyl-L-ornithine:2-oxoglutarate 5-aminotransferase, EC 2.6.1.11
   N-Acetylornithine + 2-Oxoglutarate <-> 2-Acetamido-5-oxopentanoate + L-Glutamate  (cytosol)
   Genes: lmt:LMRG_01379

14. Amino-Acid N-Acetyltransferase, EC 2.3.1.1
   Acetyl-CoA + L-Glutamate -> N-Acetyl-L-glutamate + CoA + H+  (cytosol)
   Genes: plan:A1s21148_05425 or ral:Rumal_2082 or ade:Adeh_1022 or thig:FE785_08160 or bjs:MY9_2086 or lms:LMLG_1110 or fla:SY85_10550

15. ATP-L-glutamate 5-phosphotransferase, EC 2.7.2.11
   ATP + L-Glutamate <-> ADP + L-Glutamyl 5-phosphate  (cytosol)
   Genes: lmh:LMHCC_1313

16. Glutamate-5-Semialdehyde Dehydrogenase, Glyoxysome, EC 1.2.1.41
   L-Glutamyl 5-phosphate + NADPH + H+ -> L-Glutamate5-semialdehyde + NADP + Phosphate  (cytosol)
   Genes: crn:CAR_c02630

17. L-erythro-4-Hydroxyglutamate:2-oxoglutarate aminotransferase, EC 2.6.1.1, 2.6.1.23
   (2S,4R)-2-amino-4-hydroxypentanedioate + 2-Oxoglutarate <-> (2R)-2-hydroxy-4-oxopentanedioate + L-Glutamate  (cytosol)
   Genes: lmh:LMHCC_0660 or pfu:PF0522

18. Creatinine iminohydrolase, EC 3.5.4.1, 3.5.4.21
   Creatinine + H2O + H+ <-> N-Methylhydantoin + NH3  (cytosol)
   Genes: sfa:Sfla_2548 or nma:NMA1129

19. N-Methylimidazolidine-2,4-dione amidohydrolase (ATP-hydrolysing), EC 3.5.2.14
   2 H2O + ATP + N-Methylhydantoin -> N-Carbamoylsarcosine + ADP + Phosphate + 2 H+  (cytosol)
   Genes: dalk:DSCA_17800

20. D-Aspartate:2-oxoglutarate aminotransferase, EC 2.6.1.21
   D-Aspartate + 4-Hydroxy-2-oxoglutarate <-> 4-Hydroxy-L-glutamate + Oxaloacetate  (cytosol)
   Genes: lmo:lmo1619

21. Acetyl-Coa:Putrescine N-Acetyltransferase, EC 2.3.1.57
   Putrescine + Acetyl-CoA -> N-Acetylputrescine + CoA + H+  (cytosol)
   Genes: fnu:FN1057 or hall:LC1Hm_2442

22. HPROa, EC 1.5.1.2
   trans-4-Hydroxy-L-proline + NAD <-> 3-Hydroxy-L-1-pyrroline-5-carboxylate + NADH + 2 H+  (cytosol)
   Genes: carc:NY10_1899 or fpla:A4U99_07255

23. L-hydroxyproline dehydrogenase (NADP), EC 1.5.1.2
   NADP + trans-4-Hydroxy-L-proline <-> NADPH + 2 H+ + 3-Hydroxy-L-1-pyrroline-5-carboxylate  (cytosol)
   Genes: carc:NY10_1899 or fpla:A4U99_07255

24. ARGININE-DEIMINASE-RXN, EC 3.5.3.6
   H2O + L-Arginine -> NH3 + Citrulline  (cytosol)
   Genes: lml:lmo4a_0036

25. Creatinine amidohydrolase, EC 3.5.2.10
   Creatinine + H2O <-> Creatine  (cytosol)
   Genes: crs:FQB35_12790

26. ATP:creatine N-phosphotransferase, EC 2.7.3.2
   ATP + Creatine <-> Phosphocreatine + ADP + H+  (cytosol)
   Genes: opr:Ocepr_1794

27. N4-Acetylaminobutanal:NAD+ oxidoreductase, EC 1.2.1.3
   N4-Acetylaminobutanal + H2O + NAD <-> 4-Acetamidobutanoate + NADH + 2 H+  (cytosol)
   Genes: meku:HUW50_05340

28. 4-Aminobutyraldehyde:NAD+ oxidoreductase, EC 1.2.1.3
   4-Aminobutanal + H2O + NADP <-> NADPH + 2 H+ + GABA  (cytosol)
   Genes: meku:HUW50_05340

29. 1-pyrroline dehydrogenase, EC 1.2.1.-, 1.2.1.19, 1.2.1.3
   H2O + NAD + 4-Aminobutanal <-> NADH + 2 H+ + GABA  (cytosol)
   Genes: meku:HUW50_05340

30. ARGDC, EC 4.1.1.19
   L-Arginine + H+ <-> Agmatine + CO2  (cytosol)
   Genes: spor:SporoP33_09465

Subsystem: Arginine and proline metabolism